# Taurine and hypotaurine metabolism - Streptomyces sp. TN58
KEGG pathway sttn00430
Organism: Streptomyces sp. TN58 (Prokaryotes > Bacteria > Actinomycetota > Streptomyces)
Genes are placed on KEGG's reference pathway by orthology. The organism may not use every step.
Class: Metabolism > Metabolism of other amino acids

[Phosphate acetyltransferase-acetate kinase pathway, acetyl-CoA => acetate (module M00579, complete in this genome)]
Step 1: Acetyl-CoA <=> Acetyl phosphate. Acetyl-CoA + Orthophosphate <=> CoA + Acetyl phosphate (R00230, EC 2.3.1.8). Catalysed by phosphate acetyltransferase: BSL84_23215.
Step 2: Acetyl phosphate <=> Acetate. ATP + Acetate <=> ADP + Acetyl phosphate (R00315, EC 2.7.2.1). Catalysed by acetate kinase: BSL84_23210.

[Further reactions]
  L-Cysteate => Taurine. L-Cysteate <=> Taurine + CO2 (R01682, EC 4.1.1.15). Catalysed by glutamate decarboxylase: BSL84_31935.
  2-Oxoglutarate + Taurine => L-Glutamate + Sulfoacetaldehyde. Taurine + 2-Oxoglutarate <=> Sulfoacetaldehyde + L-Glutamate (R01684, EC 2.6.1.55). Catalysed by taurine---2-oxoglutarate transaminase: BSL84_16760, BSL84_17250.
  L-Glutamate => 2-Oxoglutarate. L-Glutamate + NAD+ + H2O <=> 2-Oxoglutarate + Ammonia + NADH + H+ (R00243, EC 1.4.1.2). Catalysed by glutamate dehydrogenase: BSL84_12815.
  Taurine => 5-L-Glutamyl-taurine. (5-L-Glutamyl)-peptide + Taurine <=> Peptide + 5-L-Glutamyl-taurine (R01687, EC 2.3.2.2). Catalysed by gamma-glutamyltranspeptidase / glutathione hydrolase: BSL84_27285.
  L-Alanine <=> Pyruvate. L-Alanine + NAD+ + H2O <=> Pyruvate + Ammonia + NADH + H+ (R00396, EC 1.4.1.1). Catalysed by alanine dehydrogenase: BSL84_07640.
  3-Sulfino-L-alanine => Hypotaurine. 3-Sulfino-L-alanine <=> Hypotaurine + CO2 (R02466, EC 4.1.1.15). Catalysed by glutamate decarboxylase: BSL84_31935.

[Modules complete in this genome]
  Phosphate acetyltransferase-acetate kinase pathway, acetyl-CoA => acetate (M00579)
